One subsystem of output (mishakula-group/BioEMMA_article), a genome-scale metabolic model of an organism or community that the file does not name: 8 reactions and 4 genes.

- D-glucose-6-phosphate <=> D-fructose-6-phosphate in the cytosol. D-glucose-6-phosphate aldose-ketose-isomerase (EC 5.3.1.9), encoded by GJPNBCKF_01711. KEGG R00771; MetaNetX MNXR106678.
- D-mannose-6-phosphate <=> D-fructose-6-phosphate in the cytosol. D-mannose-6-phosphate aldose-ketose-isomerase (EC 5.3.1.8), encoded by GJPNBCKF_00380. KEGG R00772; MetaNetX MNXR106679.
- beta-D-Glucose 6-phosphate <=> D-fructose-6-phosphate in the cytosol. beta-D-Glucose 6-phosphate ketol-isomerase (EC 5.3.1.9), encoded by GJPNBCKF_01711.
- D-mannose-6-phosphate <=> D-Mannose1-phosphate in the cytosol. D-Mannose 6-phosphate 1,6-phosphomutase (EC 5.4.2.8, 2.7.5.7), encoded by GJPNBCKF_03306. KEGG R01818; MetaNetX MNXR101729.
- GTP + D-Mannose1-phosphate => PPi + GDP-mannose in the cytosol. GTP:alpha-D-mannose-1-phosphate guanylyltransferase (EC 2.7.7.13), encoded by GJPNBCKF_03305. KEGG R00885; MetaNetX MNXR101375.
- D-glucose-6-phosphate <=> beta-D-Glucose 6-phosphate in the cytosol. alpha-D-Glucose 6-phosphate ketol-isomerase (EC 5.3.1.9), encoded by GJPNBCKF_01711.
- D-mannose-6-phosphate <=> 6-O-phosphonato-beta-D-fructofuranose in the cytosol. D-mannose-6-phosphate aldose-ketose-isomerase (EC 5.3.1.8), encoded by GJPNBCKF_00380.
- 6-O-phosphonato-alpha-D-glucopyranose <=> 6-O-phosphonato-beta-D-fructofuranose in the cytosol. alpha-D-Glucose 6-phosphate ketol-isomerase (EC 5.3.1.9), encoded by GJPNBCKF_01711.

Genes: GJPNBCKF_01711, GJPNBCKF_00380, GJPNBCKF_03305, GJPNBCKF_03306

Subsystem: GDP-mannose biosynthesis